Lactobacillus casei UW4 (Tjmoutinho/Lactobacillus): Propanoate metabolism
Organism: Lacticaseibacillus casei UW4
8 reactions and 11 genes.
The model file names no subsystems; reactions are grouped by the subsystem or pathway that their identifiers have in BiGG, VMH, KEGG or MetaCyc, so a group may be only a fragment of its pathway.

- Pyruvate + D-methylmalonyl-CoA <-> Oxaloacetate + Propionyl-CoA in the cytosol. (S)-2-Methyl-3-oxopropanoyl-CoA:pyruvate carboxyltransferase (EC 2.1.3.1), encoded by 1051661_._3_._peg_._1399.
- Pyruvate + Malonyl-CoA <-> Acetyl-CoA + Oxaloacetate in the cytosol. Malonyl-CoA:pyruvate carboxytransferase (EC 2.1.3.1), encoded by 1051661_._3_._peg_._1399.
- CoA + 2-Oxobutyrate <-> Formate + Propionyl-CoA in the cytosol. propanoyl-CoA:formate C-propanoyltransferase (EC 2.3.1.-, 2.3.1.54), encoded by 1051661_._3_._peg_._1349.
- Phosphate + Propionyl-CoA <-> CoA + Propionyl phosphate in the cytosol. propanoyl-CoA:phosphate propanoyltransferase (EC 2.3.1.-, 2.3.1.222, 2.3.1.8), encoded by 1051661_._3_._peg_._919.
- ATP + Propionate <-> ADP + Propionyl phosphate in the cytosol. ATP:propanoate phosphotransferase (EC 2.7.2.1, 2.7.2.15), encoded by 1051661_._3_._peg_._207 or 1051661_._3_._peg_._2101.
- NADP + CoA + 3-Oxopropanoate <-> NADPH + H+ + Malonyl-CoA in the cytosol. 3-oxopropanoate:NADP+ oxidoreductase (CoA-malonylating) (EC 1.2.1.-, 1.2.1.18, 1.2.1.75), encoded by 1051661_._3_._peg_._128.
- H2O + D-methylmalonyl-CoA <-> CoA + H+ + Methylmalonate in the cytosol. (S)-Methylmalonyl-CoA hydrolase (EC 3.1.2.17), encoded by 1051661_._3_._peg_._1894.
- NAD + 2-Hydroxybutyrate <-> NADH + H+ + 2-Oxobutyrate in the cytosol. 2-Hydroxybutyrate:NAD+ oxidoreductase (EC 1.1.1.27), encoded by 1051661_._3_._peg_._1256 or 1051661_._3_._peg_._2445 or 1051661_._3_._peg_._2504 or 1051661_._3_._peg_._537.

Genes: 1051661_._3_._peg_._1399, 1051661_._3_._peg_._1349, 1051661_._3_._peg_._128, 1051661_._3_._peg_._919, 1051661_._3_._peg_._207, 1051661_._3_._peg_._2101, 1051661_._3_._peg_._1894, 1051661_._3_._peg_._1256, 1051661_._3_._peg_._2445, 1051661_._3_._peg_._2504, 1051661_._3_._peg_._537